One subsystem of Results_151012_ethanol_0.25_iMM904_NADcorrected_1127_FTHFLm_g_m_n_c (tlawrence3/Tasmanian-Devil), a genome-scale metabolic model of Saccharomyces cerevisiae S288C: 13 reactions and 17 genes.
The model file names no subsystems; reactions are grouped by the subsystem or pathway that their identifiers have in BiGG, VMH, KEGG or MetaCyc, so a group may be only a fragment of its pathway.

1. Acetaldehyde condensation
   2 Acetaldehyde → R Acetoin  (cytosol)
   Genes: PDC1 [YLR044C] or PDC6 [YGR087C] or PDC5 [YLR134W]

2. Endopolygalacturonase  extracellular
   Pectin → D_Galacturonate  (extracellular space)
   Genes: PGU1 [YJR153W]

3. Glucosamine-6-phosphate deaminase, EC 3.5.99.6
   D Glucosamine 6 phosphate → D Fructose 6 phosphate  (cytosol)

4. Glucan 1 4 alpha glucosidase  vacuole
   Glycogen → D_Glucose  (vacuole)
   Genes: SGA1 [YIL099W]

5. Glycogen synthase  UDPGlc
   UDPglucose → Glycogen + UMP  (cytosol)
   Genes: (GLG1 [YKR058W] and GSY2 [YLR258W]) or (GLG1 [YKR058W] and GSY1 [YFR015C]) or (GLG2 [YJL137C] and GSY1 [YFR015C]) or (GLG2 [YJL137C] and GSY2 [YLR258W])

6. Glycogen  starch  synthase
   UDPglucose → 1 4 alpha D Glucosyl n + UMP  (cytosol)
   Genes: (GLG1 [YKR058W] and GSY1 [YFR015C]) or (GLG2 [YJL137C] and GSY1 [YFR015C]) or (GLG1 [YKR058W] and GSY2 [YLR258W]) or (GLG2 [YJL137C] and GSY2 [YLR258W])

7. 1 4 alpha glucan branching enzyme
   1 4 alpha D Glucosyl n → Glycogen  (cytosol)
   Genes: GLC3 [YEL011W]

8. Lactaldehyde dehydrogenase, EC 1.2.1.22
   L_Lactaldehyde → L_Lactate  (cytosol)

9. Phosphoglucomutase, EC 5.4.2.2, 5.4.2.5, 5.4.2.8
   D Glucose 1 phosphate ⇌ D Glucose 6 phosphate  (cytosol)
   Genes: PGM1 [YKL127W] or PGM2 [YMR105C]

10. Alpha alpha trehalase  vacuolar, EC 3.2.1.28
   Trehalose → 2 D_Glucose  (vacuole)
   Genes: ATH1 [YPR026W]

11. Xylulokinase, EC 2.7.1.17
   D_Xylulose → D Xylulose 5 phosphate  (cytosol)
   Genes: XKS1 [YGR194C]

12. Glycerol-3-phosphatase, EC 3.1.3.2, 3.1.3.21
   Glycerol 3 phosphate → Glycerol  (cytosol)
   Genes: GPP2 [YER062C] or GPP1 [YIL053W]

13. Glycerol kinase, EC 2.7.1.30
   Glycerol → Glycerol 3 phosphate  (cytosol)
   Genes: GUT1 [YHL032C]

Subsystem: Alternate Carbon Metabolism